Glycerophospholipid metabolism in an organism or community that the file does not name
Subsystem of Methylibium_0 (cgj-tang/MAMBO_MCMC_run), a genome-scale metabolic model of an organism or community that the file does not name. It holds 4 reactions and 4 genes.
The model file names no subsystems; reactions are grouped by the subsystem or pathway that their identifiers have in BiGG, VMH, KEGG or MetaCyc, so a group may be only a fragment of its pathway.

- FAD + Glycerol-3-phosphate ⇌ Glycerone-phosphate + FADH2 in the cytosol_0. sn-Glycerol-3-phosphate:(acceptor) 2-oxidoreductase (EC 1.1.5.3, 1.1.99.5), encoded by kb|g.1421.peg.2694.
- NADP + Glycerol-3-phosphate ⇌ NADPH + H+ + Glycerone-phosphate in the cytosol_0. sn-Glycerol-3-phosphate:NADP+ 2-oxidoreductase (EC 1.1.1.94), encoded by kb|g.1421.peg.3335.
- NAD + Glycerol-3-phosphate ⇌ NADH + H+ + Glycerone-phosphate in the cytosol_0. sn-Glycerol-3-phosphate:NAD+ 2-oxidoreductase (EC 1.1.1.8, 1.1.1.94), encoded by kb|g.1421.peg.3335.
- Aminoethanol → NH3 + Acetaldehyde in the cytosol_0. Ethanolamine ammonia-lyase (EC 4.3.1.7), encoded by (kb|g.1421.peg.1843) or (kb|g.1421.peg.1539).